Cardiolipin Biosynthesis CL(18:1(9Z)/20:5(5Z,8Z,11Z,14Z,17Z)/18:0/20:2(11Z,14Z)) (SMP0293203)

Organism: Mus musculus
Category: Metabolite Pathway / Metabolic

Summary:
Cardiolipin (CL) is an important component of the inner mitochondrial membrane where it constitutes about 20% of the total lipid composition. It is essential for the optimal function of numerous enzymes that are involved in mitochondrial energy metabolism (Wikipedia). Cardiolipin biosynthesis occurs mainly in the mitochondria, but there also exists an alternative synthesis route for CDP-diacylglycerol that takes place in the endoplasmic reticulum. This second route may supplement this pathway. All membrane-localized enzymes are coloured dark green in the image. First, dihydroxyacetone phosphate (or glycerone phosphate) from glycolysis is used by the cytosolic enzyme glycerol-3-phosphate dehydrogenase [NAD(+)] to synthesize sn-glycerol 3-phosphate. Second, the mitochondrial outer membrane enzyme glycerol-3-phosphate acyltransferase esterifies an acyl-group to the sn-1 position of sn-glycerol 3-phosphate to form 1-acyl-sn-glycerol 3-phosphate (lysophosphatidic acid or LPA). Third, the enzyme 1-acyl-sn-glycerol-3-phosphate acyltransferase converts LPA into phosphatidic acid (PA or 1,2-diacyl-sn-glycerol 3-phosphate) by esterifying an acyl-group to the sn-2 position of the glycerol backbone. PA is then transferred to the inner mitochondrial membrane to continue cardiolipin synthesis. Fourth, magnesium-dependent phosphatidate cytidylyltransferase catalyzes the conversion of PA into CDP-diacylglycerol. Fifth, CDP-diacylglycerol--glycerol-3-phosphate 3-phosphatidyltransferase synthesizes phosphatidylglycerophosphate (PGP). Sixth, phosphatidylglycerophosphatase and protein-tyrosine phosphatase dephosphorylates PGP to form phosphatidylglycerol (PG). Last, cardiolipin synthase catalyzes the synthesis of cardiolipin by transferring a phosphatidyl group from a second CDP-diacylglycerol to PG. It requires a divalent metal cation cofactor.

Reactions among these elements:
1. Dihydroxyacetone phosphate + NADH => Glycerol 3-phosphate + NAD; catalyst: Glycerol-3-phosphate dehydrogenase [NAD(+)], cytoplasmic (Gpd1)
2. CDP-DG(18:1(9Z)/20:5(5Z,8Z,11Z,14Z,17Z)) + Glycerol 3-phosphate => PGP(18:1(9Z)/20:5(5Z,8Z,11Z,14Z,17Z)) + Cytidine monophosphate; catalyst: CDP-diacylglycerol--glycerol-3-phosphate 3-phosphatidyltransferase, mitochondrial
3. Oleoyl-CoA + Glycerol 3-phosphate => Coenzyme A + LysoPA(18:1(9Z)/0:0); catalyst: Glycerol-3-phosphate acyltransferase (Gpam), glycerol-3-phosphate acyltransferase
4. LysoPA(18:1(9Z)/0:0) + Eicosapentaenoyl-CoA => Coenzyme A + PA(18:1(9Z)/20:5(5Z,8Z,11Z,14Z,17Z)); catalyst: 1-Acyl-sn-glycerol-3-phosphate acyltransferase epsilon

Proteins:
Glycerol-3-phosphate dehydrogenase [NAD(+)], cytoplasmic (Gpd1, P13707); Glycerol-3-phosphate dehydrogenase [NAD(+)], cytoplasmic (Gpd1, Q5DTS5); 1-Acyl-sn-glycerol-3-phosphate acyltransferase epsilon (Agpat5, Q9D1E8); 1-acyl-sn-glycerol-3-phosphate acyltransferase epsilon (Agpat5, Q8CGN6); Phosphatidate cytidylyltransferase 2 (Cds2, Q99L43); Phosphatidate cytidylyltransferase 2 (Cds2, Q6NSU1); CDP-diacylglycerol--glycerol-3-phosphate 3-phosphatidyltransferase, mitochondrial (Pgs1, Q8BHF7); CDP-diacylglycerol--glycerol-3-phosphate 3-phosphatidyltransferase, mitochondrial (Pgs1, Q8R4R7); Phosphatidylglycerophosphatase and protein-tyrosine phosphatase 1 (Ptpmt1, Q66GT5); Phosphatidylglycerophosphatase and protein-tyrosine phosphatase 1 (Ptpmt1, Q9D622); Glycerol-3-phosphate acyltransferase; Cardiolipin synthase

Genes in the diagram:
Gpam, Crls1

Metabolites:
CDP-DG(18:1(9Z)/20:5(5Z,8Z,11Z,14Z,17Z)); Coenzyme A; Cytidine monophosphate; Cytidine triphosphate; Dihydroxyacetone phosphate; Eicosapentaenoyl-CoA; Glycerol 3-phosphate; Hydrogen Ion; LysoPA(18:1(9Z)/0:0); NAD; NADH; Oleoyl-CoA; PA(18:1(9Z)/20:5(5Z,8Z,11Z,14Z,17Z)); PG(16:0/16:0); PGP(18:1(9Z)/20:5(5Z,8Z,11Z,14Z,17Z)); Phosphate; Pyrophosphate; Water

References:
PMID 3027100, PMID 3755721, PMID 3015943, PMID 1721057, PMID 16682971, PMID 16141072